Fatty acid activation in Acinetobacter radioresistens DSM 6976 NBRC 102413 CIP 103788
Subsystem of EMBL GEMs Acinetobacter radioresistens DSM 6976 NBRC 102413 CIP 103788, a genome-scale metabolic model of Acinetobacter radioresistens DSM 6976 NBRC 102413 CIP 103788. It holds 4 reactions and 2 genes.
The model file names no subsystems; reactions are grouped by the subsystem or pathway that their identifiers have in BiGG, VMH, KEGG or MetaCyc, so a group may be only a fragment of its pathway.

- ATP + CoA + Hexadecanoate (n-C16:0) => AMP + Palmitoyl-CoA (n-C16:0CoA) + Diphosphate in the cytosol. Fatty acid  CoA ligase  hexadecanoate (EC 6.2.1.3), encoded by WP_005016010.1 or WP_005026548.1.
- ATP + CoA + Hexadecenoate (n-C16:1) => AMP + Hexadecenoyl-CoA (n-C16:1CoA) + Diphosphate in the cytosol. Fatty acid  CoA ligase  hexadecenoate, encoded by WP_005016010.1.
- ATP + CoA + Octadecanoate (n-C18:0) => AMP + Diphosphate + Stearoyl-CoA (n-C18:0CoA) in the cytosol. Fatty acid  CoA ligase  octadecanoate (EC 6.2.1.3), encoded by WP_005026548.1.
- ATP + CoA + Octadecenoate (n-C18:1) => AMP + Octadecenoyl-CoA (n-C18:1CoA) + Diphosphate in the cytosol. Fatty acid  CoA ligase  octadecenoate, encoded by WP_005016010.1.